AGORA2 Streptococcus pneumoniae SV35: Terpenoid backbone biosynthesis
Organism: Streptococcus pneumoniae SV35
9 reactions and 1 gene.

1. 1-deoxy-D-xylulose 5-phosphate synthase (DXPS), EC 4.1.3.37
   Glyceraldehyde 3-phosphate + H+ + Pyruvate -> CO2 + 1-deoxy-D-xylulose 5-phosphate  (cytosol)

2. 1-deoxy-D-xylulose reductoisomerase (DXPRIi), EC 1.1.1.267
   1-deoxy-D-xylulose 5-phosphate + H+ + NADPH -> 2-C-methyl-D-erythritol 4-phosphate + NADP+  (cytosol)

3. 2-C-methyl-D-erythritol 4-phosphate cytidylyltransferase (MEPCT), EC 2.7.7.60
   2-C-methyl-D-erythritol 4-phosphate + CTP + H+ -> 4-(cytidine 5-diphospho)-2-C-methyl-D-erythritol + Diphosphate  (cytosol)
   Genes: CGSSPSV35_RS10070

4. 4-(cytidine 5-diphospho)-2-C-methyl-D-erythritol kinase (CDPMEK), EC 2.7.1.148
   4-(cytidine 5-diphospho)-2-C-methyl-D-erythritol + ATP -> 2-phospho-4-(cytidine 5-diphospho)-2-C-methyl-D-erythritol + ADP + H+  (cytosol)

5. 2-C-methyl-D-erythritol 2,4-cyclodiphosphate synthase (MECDPS), EC 4.6.1.12
   2-phospho-4-(cytidine 5-diphospho)-2-C-methyl-D-erythritol -> 2-C-methyl-D-erythritol 2,4-cyclodiphosphate + CMP  (cytosol)

6. 2C-methyl-D-erythritol 2,4 cyclodiphosphate dehydratase (MECDPDH2), EC 1.17.7.1
   2-C-methyl-D-erythritol 2,4-cyclodiphosphate + NADH -> 1-hydroxy-2-methyl-2-(E)-butenyl 4-diphosphate + H2O + NAD+  (cytosol)

7. 1-hydroxy-2-methyl-2-(E)-butenyl 4-diphosphate reductase (dmpp) (DMPPS), EC 1.17.1.2
   1-hydroxy-2-methyl-2-(E)-butenyl 4-diphosphate + H+ + NADH -> Dimethylallyl diphosphate + H2O + NAD+  (cytosol)

8. prenyl transferase (PREN), EC 2.5.1.30
   Farnesyl diphosphate + 4 Isopentenyl diphosphate -> all-trans-Heptaprenyl diphosphate + 4 Diphosphate  (cytosol)

9. all-trans-Heptaprenyltransferase (HETT), EC 2.5.1.90
   all-trans-Heptaprenyl diphosphate + Isopentenyl diphosphate -> all-trans-Octaprenyl diphosphate + Diphosphate  (cytosol)